Heavy Metal Tolerance in an organism or community that the file does not name
Subsystem of SRR9205993.asm1 (Gibbons-Lab/2021_microbiome_course_data), a genome-scale metabolic model of an organism or community that the file does not name. It holds 4 reactions and 1 gene.
The model file names no subsystems; reactions are grouped by the subsystem or pathway that their identifiers have in BiGG, VMH, KEGG or MetaCyc, so a group may be only a fragment of its pathway.

reaction | equation | compartment | EC | gene rule | PMID
CD2t5: Cadmium  Cd2  transport out via proton antiport  cytosolexternal | Cadmium [cytosol] + H+ [periplasm] => Cadmium [extracellular space] + H+ [cytosol] | several | - | k141_21_21 | -
CD2t6: Cadmium  Cd2  transport out via proton antiport  periplasmexternal | Cadmium [periplasm] + H+ [periplasm] => Cadmium [extracellular space] + H+ [cytosol] | several | - | k141_21_21 | -
ZN2t5: Zinc  Zn2  transport out via proton antiport  cytosolexternal | H+ [periplasm] + Zinc [cytosol] => H+ [cytosol] + Zinc [extracellular space] | several | - | k141_21_21 | -
ZN2t6: Zinc  Zn2  transport out via proton antiport  periplasmexternal | H+ [periplasm] + Zinc [periplasm] => H+ [cytosol] + Zinc [extracellular space] | several | - | k141_21_21 | -